# Cardiolipin Biosynthesis CL(18:2(9Z,12Z)/18:4(6Z,9Z,12Z,15Z)/16:1(9Z)/16:0) (PW301342)

Organism: Mus musculus
Category: Metabolic
Propagated by homology from PW219492

## Summary
Cardiolipin (CL) is an important component of the inner mitochondrial membrane where it constitutes about 20% of the total lipid composition. It is essential for the optimal function of numerous enzymes that are involved in mitochondrial energy metabolism (Wikipedia). Cardiolipin biosynthesis occurs mainly in the mitochondria, but there also exists an alternative synthesis route for CDP-diacylglycerol that takes place in the endoplasmic reticulum. This second route may supplement this pathway. All membrane-localized enzymes are coloured dark green in the image. First, dihydroxyacetone phosphate (or glycerone phosphate) from glycolysis is used by the cytosolic enzyme glycerol-3-phosphate dehydrogenase [NAD(+)] to synthesize sn-glycerol 3-phosphate. Second, the mitochondrial outer membrane enzyme glycerol-3-phosphate acyltransferase esterifies an acyl-group to the sn-1 position of sn-glycerol 3-phosphate to form 1-acyl-sn-glycerol 3-phosphate (lysophosphatidic acid or LPA). Third, the enzyme 1-acyl-sn-glycerol-3-phosphate acyltransferase converts LPA into phosphatidic acid (PA or 1,2-diacyl-sn-glycerol 3-phosphate) by esterifying an acyl-group to the sn-2 position of the glycerol backbone. PA is then transferred to the inner mitochondrial membrane to continue cardiolipin synthesis. Fourth, magnesium-dependent phosphatidate cytidylyltransferase catalyzes the conversion of PA into CDP-diacylglycerol. Fifth, CDP-diacylglycerol--glycerol-3-phosphate 3-phosphatidyltransferase synthesizes phosphatidylglycerophosphate (PGP). Sixth, phosphatidylglycerophosphatase and protein-tyrosine phosphatase dephosphorylates PGP to form phosphatidylglycerol (PG). Last, cardiolipin synthase catalyzes the synthesis of cardiolipin by transferring a phosphatidyl group from a second CDP-diacylglycerol to PG. It requires a divalent metal cation cofactor.

## Reactions among these elements
1. Dihydroxyacetone phosphate + NADH => Glycerol 3-phosphate + NAD; catalyst: Glycerol-3-phosphate dehydrogenase [NAD(+)], cytoplasmic (Gpd1)
2. Linoleoyl-CoA + Glycerol 3-phosphate => Coenzyme A + LysoPA(18:2(9Z,12Z)/0:0); catalyst: Glycerol-3-phosphate acyltransferase (Gpam), glycerol-3-phosphate acyltransferase
3. LysoPA(18:2(9Z,12Z)/0:0) + Stearidonoyl-CoA => Coenzyme A + PA(18:2(9Z,12Z)/18:4(6Z,9Z,12Z,15Z)); catalyst: 1-Acyl-sn-glycerol-3-phosphate acyltransferase epsilon

## Proteins
Glycerol-3-phosphate dehydrogenase [NAD(+)], cytoplasmic (Gpd1, P13707); Glycerol-3-phosphate dehydrogenase [NAD(+)], cytoplasmic (Gpd1, Q5DTS5); 1-Acyl-sn-glycerol-3-phosphate acyltransferase epsilon (Agpat5, Q9D1E8); 1-acyl-sn-glycerol-3-phosphate acyltransferase epsilon (Agpat5, Q8CGN6); Phosphatidate cytidylyltransferase 2 (Cds2, Q99L43); Phosphatidate cytidylyltransferase 2 (Cds2, Q6NSU1); CDP-diacylglycerol--glycerol-3-phosphate 3-phosphatidyltransferase, mitochondrial (Pgs1, Q8BHF7); CDP-diacylglycerol--glycerol-3-phosphate 3-phosphatidyltransferase, mitochondrial (Pgs1, Q8R4R7); Phosphatidylglycerophosphatase and protein-tyrosine phosphatase 1 (Ptpmt1, Q66GT5); Phosphatidylglycerophosphatase and protein-tyrosine phosphatase 1 (Ptpmt1, Q9D622); Glycerol-3-phosphate acyltransferase; Cardiolipin synthase

## Genes in the diagram
Gpam, Crls1

## Metabolites
CDP-DG(16:1(9Z)/16:0); Coenzyme A; Cytidine monophosphate; Cytidine triphosphate; Dihydroxyacetone phosphate; Glycerol 3-phosphate; Hydrogen Ion; Linoleoyl-CoA; LysoPA(18:2(9Z,12Z)/0:0); NAD; NADH; PA(18:2(9Z,12Z)/18:4(6Z,9Z,12Z,15Z)); PG(16:0/16:0); Phosphate; Pyrophosphate; Stearidonoyl-CoA; Water